Arginine and proline metabolism in Enterococcus faecium TX1330
Subsystem of AGORA 1.03 Enterococcus faecium TX1330, a genome-scale metabolic model of Enterococcus faecium TX1330. It holds 9 reactions and 10 genes.

- L-argininium(1+) + Water => L-citrulline + Ammonium in the cytosol. Arginine deiminase, encoded by 525279.3.peg.483.
- ATP + carbon dioxide + Ammonium => ADP + Carbamoyl phosphate + 2 proton in the cytosol. Carbamate kinase, encoded by 525279.3.peg.481.
- 2-Oxoglutarate + erythro-4-hydroxy-L-glutamate(1-) => 4-hydroxy-2-oxoglutarate(2-) + L-glutamate(1-) in the cytosol. L-Erythro-4-Hydroxyglutamate:2-Oxoglutarate Aminotransferase (EC 2.6.1.23), encoded by 525279.3.peg.1005 or 525279.3.peg.1136 or 525279.3.peg.624.
- 4-hydroxy-2-oxoglutarate(2-) <=> glyoxylate + pyruvate in the cytosol. 2-dehydro-3-deoxy-phosphogluconate aldolase (EC 4.1.3.16, 4.1.3.42), encoded by 525279.3.peg.1244.
- ATP + L-glutamate(1-) => ADP + L-Glutamate 5-phosphate in the cytosol. glutamate 5-kinase (EC 2.7.2.11), encoded by 525279.3.peg.2152.
- L-Glutamate 5-phosphate + proton + Nicotinamide adenine dinucleotide phosphate - reduced <=> L-Glutamate 5-semialdehyde + Nicotinamide adenine dinucleotide phosphate + hydrogenphosphate in the cytosol. Glutamate-5-semialdehyde dehydrogenase, reversible, encoded by 525279.3.peg.2153.
- 5-Methylthioadenosine + Water => 5-Methylthio-D-ribose + Adenine in the cytosol. methylthioadenosine nucleosidase (EC 3.2.2.16, 3.2.2.9), encoded by 525279.3.peg.1021.
- Nicotinamide adenine dinucleotide phosphate + L-proline <=> 1-Pyrroline-5-carboxylate + 2 proton + Nicotinamide adenine dinucleotide phosphate - reduced in the cytosol. L-ProlineNADP+ 5-oxidoreductase, encoded by 525279.3.peg.2130.
- Nicotinamide adenine dinucleotide + L-proline => 1-Pyrroline-5-carboxylate + 2 proton + Nicotinamide adenine dinucleotide - reduced in the cytosol. L-ProlineNAD+ 5-Oxidoreductase (EC 1.5.1.2, 1.5.99.8), encoded by 525279.3.peg.2130.

Genes: 525279.3.peg.483, 525279.3.peg.481, 525279.3.peg.1244, 525279.3.peg.1005, 525279.3.peg.1136, 525279.3.peg.624, 525279.3.peg.2153, 525279.3.peg.2152, 525279.3.peg.1021, 525279.3.peg.2130